12633 (SBRG/Pseudomonas_putida_GEMs): Glycine, serine and threonine metabolism
Organism: an organism or community that the file does not name
4 reactions and 6 genes.
The model file names no subsystems; reactions are grouped by the subsystem or pathway that their identifiers have in BiGG, VMH, KEGG or MetaCyc, so a group may be only a fragment of its pathway.

reaction | equation | compartment | EC | gene rule | PMID
AALDCDLsi: Aminoacetaldehyde CO2 ligase spontaneous reaction | 2-Aminomalonate semialdehyde + H+ -> Aminoacetaldehyde + CO2 | cytosol | - | PP_s0001 | -
OBDHc: 2 Oxobutanoate dehydrogenase cytosolic | 2-Oxobutanoate + Coenzyme A + Nicotinamide adenine dinucleotide -> CO2 + Nicotinamide adenine dinucleotide - reduced + Propanoyl-CoA | cytosol | 1.2.7.2 | - | -
GLYDHD: Glycine dehydrogenase (decarboxylating) | Glycine + Lipoylprotein S2X -> S Aminomethyldihydrolipoylprotein + CO2 | mitochondrion | 1.4.4.2 | 12633_02227 or 12633_05317 | -
SER_AL: L-serine ammonia-lyase | L-Serine -> H+ + Ammonia + Pyruvate | cytosol | 4.3.1.15, 4.3.1.17, 4.3.1.19 | 12633_01015 or 12633_02838 or 12633_00327 | -